NAD Metabolism in Jonquetella anthropi DSM 22815
Subsystem of EMBL GEMs Jonquetella anthropi DSM 22815, a genome-scale metabolic model of Jonquetella anthropi DSM 22815. It holds 5 reactions and 2 genes.
The model file names no subsystems; reactions are grouped by the subsystem or pathway that their identifiers have in BiGG, VMH, KEGG or MetaCyc, so a group may be only a fragment of its pathway.

reaction | equation | compartment | EC | gene rule | PMID
NADS2: Nicotinate-mononucleotide adenylyltransferase | ATP + Deamino-NAD+ + L-Glutamine + H2O -> AMP + L-Glutamate + H+ + NAD+ + Diphosphate | cytosol | 6.3.5.1 | WP_008522790.1 | -
NMNHYD: Nicotinamide ribonucleotide phosphohydrolase | H2O + NMN -> Phosphate + N Ribosylnicotinamide C11H15N2O5 | cytosol | 3.1.3.5 | - | -
PNP: Purine nucleoside phosphorylase | Phosphate + N Ribosylnicotinamide C11H15N2O5 <-> H+ + Nicotinamide + Alpha-D-Ribose 1-phosphate | cytosol | 2.4.2.1 | WP_008522002.1 | -
NP1: Nucleotide phosphatase | H+ + Nicotinate + Alpha-D-Ribose 1-phosphate -> Phosphate + Nicotinate D-ribonucleoside | cytosol | 2.4.2.1 | WP_008522002.1 | -
NICRNS: Nicotinate D-ribonucleotide synthase (ATP) | ATP + Nicotinate D-ribonucleoside -> ADP + H+ + Nicotinate D-ribonucleotide | cytosol | 2.7.1.173 | - | -

Genes: WP_008522790.1, WP_008522002.1